One subsystem of L_lactis_3A (DriesClose/Validation-PaRMMoSaHN), a genome-scale metabolic model of an organism or community that the file does not name: 5 reactions and 3 genes.

reaction | equation | compartment | EC | gene rule | PMID
L-serine ammonia-lyase | L-Serine -> Pyruvate + NH3 | cytosol | 4.3.1.19, 4.2.1.16 | EABAIN_04440 and EABAIN_04445 | -
L-Serine hydro-lyase (deaminating) | L-Serine <-> H2O + Dehydroalanine | cytosol | 4.3.1.17, 4.2.1.13 | EABAIN_04440 and EABAIN_04445 | -
2-Aminoacrylate aminohydrolase | H2O + Dehydroalanine -> Pyruvate + NH3 | cytosol | 4.3.1.17, 4.2.1.13 | EABAIN_04440 and EABAIN_04445 | -
5,10-Methylenetetrahydrofolate:glycine hydroxymethyltransferase | H2O + Glycine + 5-10-Methylenetetrahydrofolate <-> L-Serine + Tetrahydrofolate | cytosol | 2.1.2.1 | EABAIN_03080 | -
5,10-methylenetetrahydromethanopterin:glycine hydroxymethyltransferase | L-Serine + H4MPT -> H2O + Glycine + 5,10-Methylenetetrahydromethanopterin | cytosol | 2.1.2.1 | EABAIN_03080 | -

Subsystem: glycine betaine degradation I